One subsystem of Lactobacillus paracasei subsp. paracasei Lpp70 (Tjmoutinho/Lactobacillus), a genome-scale metabolic model of Lacticaseibacillus paracasei subsp. paracasei Lpp70: 3 reactions and 5 genes.
The model file names no subsystems; reactions are grouped by the subsystem or pathway that their identifiers have in BiGG, VMH, KEGG or MetaCyc, so a group may be only a fragment of its pathway.

- NAD + Glycerol <=> NADH + H+ + Glycerone in the cytosol. glycerol:NAD+ 2-oxidoreductase (EC 1.1.1.6), encoded by (1256198_._3_._peg_._1431 or 1256198_._3_._peg_._2600) or (1256198_._3_._peg_._1431 or 1256198_._3_._peg_._2600).
- ATP + Glycerol <=> ADP + H+ + Glycerol-3-phosphate in the cytosol. ATP:glycerol 3-phosphotransferase (EC 2.7.1.30), encoded by 1256198_._3_._peg_._213.
- NAD + Glycerol <=> NADH + H+ + D-Glyceraldehyde in the cytosol. Glycerol:NAD+ oxidoreductase (EC 1.1.1.-, 1.1.1.1, 1.1.1.21), encoded by 1256198_._3_._peg_._1156 or 1256198_._3_._peg_._156.

Genes: 1256198_._3_._peg_._1431, 1256198_._3_._peg_._2600, 1256198_._3_._peg_._213, 1256198_._3_._peg_._1156, 1256198_._3_._peg_._156

Subsystem: Glycerolipid metabolism